Nitrogen metabolism in Cutibacterium modestum
Subsystem of 671223.3 (emmamglass/ProbioticsAndWomensHealth), a genome-scale metabolic model of Cutibacterium modestum. It holds 6 reactions and 9 genes.
The model file names no subsystems; reactions are grouped by the subsystem or pathway that their identifiers have in BiGG, VMH, KEGG or MetaCyc, so a group may be only a fragment of its pathway.
Gene identifiers with a prefix, such as prl:BCB70_11640, appear to be sequence matches in KEGG and can belong to other species.

reaction | equation | compartment | EC | gene rule | PMID
ATP:carbamate phosphotransferase | Carbamate + ATP <=> ADP + Carbamoylphosphate | cytosol | 2.7.2.2 | haxi:HAALTHF_04080n or prl:BCB70_11640 or prl:BCB70_01555 or prl:BCB70_01560 | -
reduced ferredoxin:dinitrogen oxidoreductase (ATP-hydrolysing) | N2 + 16 H2O + 16 ATP + 8 Reducedferredoxin <=> 16 ADP + 16 Phosphate + 2 NH3 + 6 H+ + 8 Oxidizedferredoxin + H2 | cytosol | 1.18.6.1 | bvr:BVIR_1576 | -
Nitrite Reductase (No-Forming) | H+ + Nitrite + Cytochrome c2+ <=> NO + H2O + Cytochrome c3+ | cytosol | 1.7.2.1 | brv:CFK39_03585 or prl:BCB70_06185 | -
ammonia:ferricytochrome-c oxidoreductase | 2 H2O + NH3 + 6 Cytochrome c3+ <=> 7 H+ + Nitrite + 6 Cytochrome c2+ | cytosol | 1.7.2.2 | dak:DaAHT2_0048 | -
Nitric-Oxide:Oxidized Azurin Oxidoreductase | Oxidized azurin + H2O + NO <=> Reduced azurin + H+ + Nitrite | cytosol | 1.7.2.1 | brv:CFK39_03585 or prl:BCB70_06185 | -
ammonium-hydroxide:NADP+ oxidoreductase | 3 NADH + 4 H+ + Nitrite => NH4OH + H2O + 3 NAD | cytosol | 1.7.1.4 | daf:Desaf_3076 | -

Genes: brv:CFK39_03585, prl:BCB70_06185, dak:DaAHT2_0048, haxi:HAALTHF_04080n, prl:BCB70_11640, prl:BCB70_01555, prl:BCB70_01560, daf:Desaf_3076, bvr:BVIR_1576